Pathway: Porphyrin metabolism - Shigella flexneri 2002017 (serotype Fxv)
KEGG pathway sfe00860
Organism: Shigella flexneri 2002017 (serotype Fxv) (Prokaryotes > Bacteria > Enterobacteria > Shigella)
Genes are placed on KEGG's reference pathway by orthology. The organism may not use every step.
Class: Metabolism > Metabolism of cofactors and vitamins

Siroheme biosynthesis, glutamyl-tRNA => siroheme (module M00846, complete in this genome):
1. L-Glutamyl-tRNA(Glu) => (S)-4-Amino-5-oxopentanoate. L-Glutamyl-tRNA(Glu) + NADPH + H+ <=> (S)-4-Amino-5-oxopentanoate + tRNA(Glu) + NADP+ (R04109, EC 1.2.1.70). Catalysed by glutamyl-tRNA reductase: hemA (SFxv_1385).
2. (S)-4-Amino-5-oxopentanoate => 5-Aminolevulinate. 5-Aminolevulinate <=> (S)-4-Amino-5-oxopentanoate (R02272, EC 5.4.3.8). Catalysed by glutamate-1-semialdehyde 2,1-aminomutase: hemL (SFxv_0154).
3. 5-Aminolevulinate => Porphobilinogen. 2 5-Aminolevulinate <=> Porphobilinogen + 2 H2O (R00036, EC 4.2.1.24). Catalysed by porphobilinogen synthase: hemB (SFxv_0263).
4. Porphobilinogen => Hydroxymethylbilane. 4 Porphobilinogen + H2O <=> Hydroxymethylbilane + 4 Ammonia (R00084, EC 2.5.1.61). Catalysed by hydroxymethylbilane synthase: hemC (SFxv_4225).
5. Hydroxymethylbilane => Uroporphyrinogen III. Hydroxymethylbilane <=> Uroporphyrinogen III + H2O (R03165, EC 4.2.1.75). Catalysed by uroporphyrinogen-III synthase: hemD (SFxv_4224).
6. Uroporphyrinogen III => Precorrin 2. 2 S-Adenosyl-L-methionine + Uroporphyrinogen III <=> 2 S-Adenosyl-L-homocysteine + Precorrin 2 (R03194, EC 2.1.1.107). Catalysed by uroporphyrin-III C-methyltransferase / precorrin-2 dehydrogenase / sirohydrochlorin ferrochelatase: cysG (SFxv_3698); uroporphyrin-III C-methyltransferase: hemX (SFxv_4223).
7. Precorrin 2 => Sirohydrochlorin. Precorrin 2 + NAD+ <=> Sirohydrochlorin + NADH + H+ (R03947, EC 1.3.1.76). Catalysed by uroporphyrin-III C-methyltransferase / precorrin-2 dehydrogenase / sirohydrochlorin ferrochelatase: cysG.
8. Sirohydrochlorin => Siroheme. Siroheme + 2 H+ <=> Fe2+ + Sirohydrochlorin (R02864, EC 4.99.1.4). Catalysed by uroporphyrin-III C-methyltransferase / precorrin-2 dehydrogenase / sirohydrochlorin ferrochelatase: cysG.

Heme biosynthesis, plants and bacteria, glutamate => heme (module M00121, partly present):
1. L-Glutamate => L-Glutamyl-tRNA(Glu). tRNA(Glu) + L-Glutamate + ATP <=> L-Glutamyl-tRNA(Glu) + Diphosphate + AMP (R05578, EC 6.1.1.17). Catalysed by glutamyl-tRNA synthetase: gltX (SFxv_2710).
2. L-Glutamyl-tRNA(Glu) => (S)-4-Amino-5-oxopentanoate. Reaction R04109 (hemA), as in step 1 of module M00846.
3. (S)-4-Amino-5-oxopentanoate => 5-Aminolevulinate. Reaction R02272 (hemL), as in step 2 of module M00846.
4. 5-Aminolevulinate => Porphobilinogen. Reaction R00036 (hemB), as in step 3 of module M00846.
5. Porphobilinogen => Hydroxymethylbilane. Reaction R00084 (hemC), as in step 4 of module M00846.
6. Hydroxymethylbilane => Uroporphyrinogen III. Reaction R03165 (hemD), as in step 5 of module M00846.
7. Uroporphyrinogen III => Coproporphyrinogen III. Reaction R03197. No gene is listed for this step.
8. Coproporphyrinogen III => Protoporphyrinogen IX. Coproporphyrinogen III + Oxygen <=> Protoporphyrinogen IX + 2 CO2 + 2 H2O (R03220, EC 1.3.3.3). Catalysed by coproporphyrinogen III oxidase: hemF (SFxv_2740). Alternatively: Coproporphyrinogen III + 2 S-Adenosyl-L-methionine <=> Protoporphyrinogen IX + 2 CO2 + 2 L-Methionine + 2 5'-Deoxyadenosine (R06895, EC 1.3.98.3). Catalysed by oxygen-independent coproporphyrinogen III oxidase: hemN (SFxv_4293).
9. Protoporphyrinogen IX => Protoporphyrin. Protoporphyrinogen IX + 3 Quinone <=> Protoporphyrin + 3 Hydroquinone (R09489, EC 1.3.5.3). Catalysed by menaquinone-dependent protoporphyrinogen oxidase: hemG (SFxv_4279).
10. Protoporphyrin => Heme. Protoporphyrin + Fe2+ <=> Heme + 2 H+ (R00310, EC 4.98.1.1). Catalysed by protoporphyrin/coproporphyrin ferrochelatase: hemH (SFxv_0465).

Cobalamin biosynthesis, cobyrinate a,c-diamide => cobalamin (module M00122, partly present):
1. Cob(II)yrinate a,c diamide => Adenosyl cobyrinate a,c diamide. 2 ATP + 2 Cob(II)yrinate a,c diamide + [Reduced NADPH---hemoprotein reductase] <=> 2 Triphosphate + 2 Adenosyl cobyrinate a,c diamide + [Oxidized NADPH---hemoprotein reductase] (R12184, EC 2.5.1.17). Catalysed by cob(I)alamin adenosyltransferase: btuR (SFxv_1443).
2. Adenosyl cobyrinate a,c diamide => Adenosyl cobyrinate hexaamide. Reaction R05225. No gene is listed for this step.
3. Adenosyl cobyrinate hexaamide => Adenosyl cobinamide. Reaction R07302. No gene is listed for this step.
4. Adenosyl cobinamide => Adenosyl cobinamide phosphate. Adenosyl cobinamide + ATP <=> Adenosyl cobinamide phosphate + ADP (R05221, EC 2.7.1.156). Catalysed by adenosylcobinamide kinase / adenosylcobinamide-phosphate guanylyltransferase: cobU (SFxv_2295). Alternatively: Adenosyl cobinamide + GTP <=> Adenosyl cobinamide phosphate + GDP (R06558, EC 2.7.1.156). Catalysed by adenosylcobinamide kinase / adenosylcobinamide-phosphate guanylyltransferase: cobU.
5. Adenosyl cobinamide phosphate => Adenosine-GDP-cobinamide. Adenosyl cobinamide phosphate + GTP <=> Adenosine-GDP-cobinamide + Diphosphate (R05222, EC 2.7.7.62). Catalysed by adenosylcobinamide kinase / adenosylcobinamide-phosphate guanylyltransferase: cobU.
6. New starting compound: Dimethylbenzimidazole => N1-(5-Phospho-alpha-D-ribosyl)-5,6-dimethylbenzimidazole. Nicotinate D-ribonucleotide + Dimethylbenzimidazole <=> Nicotinate + N1-(5-Phospho-alpha-D-ribosyl)-5,6-dimethylbenzimidazole + H+ (R04148, EC 2.4.2.21). Catalysed by nicotinate-nucleotide--dimethylbenzimidazole phosphoribosyltransferase: cobT (SFxv_2293).
7. N1-(5-Phospho-alpha-D-ribosyl)-5,6-dimethylbenzimidazole => alpha-Ribazole. N1-(5-Phospho-alpha-D-ribosyl)-5,6-dimethylbenzimidazole + H2O <=> alpha-Ribazole + Orthophosphate (R04594, EC 3.1.3.73). Catalysed by alpha-ribazole phosphatase: cobC (SFxv_0710).
8. Adenosine-GDP-cobinamide + alpha-Ribazole => Cobamide coenzyme. Cobamide coenzyme + GMP <=> Adenosine-GDP-cobinamide + alpha-Ribazole (R05223, EC 2.7.8.26). Catalysed by adenosylcobinamide-GDP ribazoletransferase: cobS (SFxv_2294).

Further reactions:
  Coproporphyrin III => Fe-coproporphyrin III. Fe-coproporphyrin III + 2 H+ <=> Coproporphyrin III + Fe2+ (R11329, EC 4.99.1.9). Catalysed by protoporphyrin/coproporphyrin ferrochelatase: hemH.
  Cob(I)yrinate a,c diamide => Adenosyl cobyrinate a,c diamide. Cob(I)yrinate a,c diamide + ATP <=> Adenosyl cobyrinate a,c diamide + Triphosphate (R05220, EC 2.5.1.17). Catalysed by cob(I)alamin adenosyltransferase: btuR.
  Fe2+ => Fe3+. Oxygen + 4 Fe2+ + 4 H+ <=> 4 Fe3+ + 2 H2O (R00078, EC 1.16.3.1). Catalysed by bacterioferritin: SFxv_3667.
  Bilirubin beta-diglucuronide => D-Urobilinogen. Bilirubin beta-diglucuronide + 2 H2O + 3 Reduced acceptor <=> D-Urobilinogen + 2 D-Glucuronate + 3 Acceptor (R04979, EC 3.2.1.31). Catalysed by beta-glucuronidase: uidA (SFxv_1839).
  Heme => Heme O. Heme + H2O + trans,trans-Farnesyl diphosphate <=> Heme O + Diphosphate (R07411, EC 2.5.1.141). Catalysed by heme o synthase: cyoE (SFxv_0410).
  Cob(I)alamin => Cobamide coenzyme. ATP + Cob(I)alamin <=> Triphosphate + Cobamide coenzyme (R01492, EC 2.5.1.17). Catalysed by cob(I)alamin adenosyltransferase: btuR.
  Cobinamide => Adenosyl cobinamide. ATP + Cobinamide <=> Triphosphate + Adenosyl cobinamide (R07268, EC 2.5.1.17). Catalysed by cob(I)alamin adenosyltransferase: btuR.

Modules complete in this genome:
  Siroheme biosynthesis, glutamyl-tRNA => siroheme (M00846)
